Pathway: Microbial metabolism in diverse environments - Acinetobacter defluvii (part 1 of 2)
KEGG pathway adv01120
Organism: Acinetobacter defluvii (Prokaryotes > Bacteria > other Gammaproteobacteria > Acinetobacter)
Projected from a reference pathway through KEGG orthologs, so not all of it need apply to this organism.
Class: Pathway map

Catechol meta-cleavage, catechol => acetyl-CoA / 4-methylcatechol => propanoyl-CoA (module M00569, complete in this genome):
1) Catechol <=> 2-Hydroxymuconate semialdehyde. Catechol + Oxygen <=> 2-Hydroxymuconate semialdehyde (R00816, EC 1.13.11.2). Catalysed by catechol 2,3-dioxygenase: DJ533_01805.
2) 2-Hydroxymuconate semialdehyde <=> 2-Hydroxymuconate. Reaction R02762. No gene is listed for this step.
3) 2-Hydroxymuconate <=> gamma-Oxalocrotonate. Reaction R03966. No gene is listed for this step.
4) gamma-Oxalocrotonate <=> 2-Hydroxy-2,4-pentadienoate. Reaction R02602. No gene is listed for this step.
- Alternative to steps 2-4: 2-Hydroxymuconate semialdehyde <=> 2-Hydroxy-2,4-pentadienoate. 2-Hydroxy-2,4-pentadienoate + Formate <=> 2-Hydroxymuconate semialdehyde + H2O (R02604, EC 3.7.1.9). Catalysed by 2-hydroxymuconate-semialdehyde hydrolase: DJ533_01800, DJ533_16950.
5) 2-Hydroxy-2,4-pentadienoate <=> 4-Hydroxy-2-oxopentanoate. 2-Hydroxy-2,4-pentadienoate + H2O <=> 4-Hydroxy-2-oxopentanoate (R02601, EC 4.2.1.80). Catalysed by 2-keto-4-pentenoate hydratase: DJ533_01790, mhpD (DJ533_16970).
6) 4-Hydroxy-2-oxopentanoate <=> Pyruvate + Acetaldehyde. Acetaldehyde + Pyruvate <=> 4-Hydroxy-2-oxopentanoate (R00750, EC 4.1.3.39). Catalysed by 4-hydroxy 2-oxovalerate aldolase: dmpG (DJ533_01780); 4-hydroxy-2-oxovalerate/4-hydroxy-2-oxohexanoate aldolase: dmpG (DJ533_16960).
7) Acetaldehyde <=> Acetyl-CoA. Acetaldehyde + CoA + NAD+ <=> Acetyl-CoA + NADH + H+ (R00228, EC 1.2.1.10). Catalysed by acetaldehyde dehydrogenase: DJ533_01785; acetaldehyde/propanal dehydrogenase: DJ533_16965.
8) New starting compound: 4-Methylcatechol <=> 2-Hydroxy-5-methyl-cis,cis-muconic semialdehyde. 4-Methylcatechol + Oxygen <=> 2-Hydroxy-5-methyl-cis,cis-muconic semialdehyde (R05295, EC 1.13.11.2). Catalysed by catechol 2,3-dioxygenase: DJ533_01805.
9) 2-Hydroxy-5-methyl-cis,cis-muconic semialdehyde <=> 2-Hydroxy-5-methyl-cis,cis-muconate. Reaction R05353. No gene is listed for this step.
10) 2-Hydroxy-5-methyl-cis,cis-muconate <=> 2-Oxo-5-methyl-cis-muconate. Reaction R05389. No gene is listed for this step.
11) 2-Oxo-5-methyl-cis-muconate <=> 2-Hydroxy-cis-hex-2,4-dienoate. Reaction R05374. No gene is listed for this step.
- Alternative to steps 9-11: 2-Hydroxy-5-methyl-cis,cis-muconic semialdehyde <=> 2-Hydroxy-cis-hex-2,4-dienoate. 2-Hydroxy-5-methyl-cis,cis-muconic semialdehyde + H2O <=> Formate + 2-Hydroxy-cis-hex-2,4-dienoate (R05865, EC 3.7.1.9). Catalysed by 2-hydroxymuconate-semialdehyde hydrolase: DJ533_01800, DJ533_16950.
12) 2-Hydroxy-cis-hex-2,4-dienoate <=> 4-Hydroxy-2-oxohexanoic acid. Reaction R05864. No gene is listed for this step.
13) 4-Hydroxy-2-oxohexanoic acid <=> Pyruvate + Propanal. Propanal + Pyruvate <=> 4-Hydroxy-2-oxohexanoic acid (R05298, EC 4.1.3.43). Catalysed by 4-hydroxy-2-oxovalerate/4-hydroxy-2-oxohexanoate aldolase: dmpG.
14) Propanal <=> Propanoyl-CoA. Propanal + NAD+ + CoA <=> Propanoyl-CoA + NADH + H+ (R09097, EC 1.2.1.87). Catalysed by acetaldehyde/propanal dehydrogenase: DJ533_16965.

Benzoate degradation, benzoate => catechol / methylbenzoate => methylcatechol (module M00551, complete in this genome):
1) Benzoate <=> (1R,6S)-1,6-Dihydroxycyclohexa-2,4-diene-1-carboxylate. Benzoate + NADH + H+ + Oxygen <=> (1R,6S)-1,6-Dihydroxycyclohexa-2,4-diene-1-carboxylate + NAD+ (R05621, EC 1.14.12.10). Catalysed by benzoate/toluate 1,2-dioxygenase subunit alpha: benA (DJ533_10805); benzoate/toluate 1,2-dioxygenase subunit beta: benB (DJ533_10810); benzoate/toluate 1,2-dioxygenase reductase component: DJ533_10815.
2) (1R,6S)-1,6-Dihydroxycyclohexa-2,4-diene-1-carboxylate <=> Catechol. (1R,6S)-1,6-Dihydroxycyclohexa-2,4-diene-1-carboxylate + NAD+ <=> Catechol + NADH + CO2 + H+ (R00813, EC 1.3.1.25). Catalysed by dihydroxycyclohexadiene carboxylate dehydrogenase: DJ533_10820.
3) New starting compound: Toluate <=> cis-1,2-Dihydroxy-4-methylcyclohexa-3,5-diene-1-carboxylate. Toluate + Oxygen + NADH + H+ <=> cis-1,2-Dihydroxy-4-methylcyclohexa-3,5-diene-1-carboxylate + NAD+ (R05290, EC 1.14.12.-). Catalysed by benzoate/toluate 1,2-dioxygenase subunit alpha: benA; benzoate/toluate 1,2-dioxygenase subunit beta: benB; benzoate/toluate 1,2-dioxygenase reductase component: DJ533_10815.
4) cis-1,2-Dihydroxy-4-methylcyclohexa-3,5-diene-1-carboxylate <=> 4-Methylcatechol. cis-1,2-Dihydroxy-4-methylcyclohexa-3,5-diene-1-carboxylate + NAD+ <=> 4-Methylcatechol + CO2 + NADH + H+ (R05292, EC 1.3.1.67). Catalysed by dihydroxycyclohexadiene carboxylate dehydrogenase: DJ533_10820.
5) New starting compound: o-Toluate <=> 1,2-Dihydroxy-6-methylcyclohexa-3,5-dienecarboxylate. o-Toluate + Oxygen + NADH + H+ <=> 1,2-Dihydroxy-6-methylcyclohexa-3,5-dienecarboxylate + NAD+ (R05428, EC 1.14.12.-). Catalysed by benzoate/toluate 1,2-dioxygenase subunit alpha: benA; benzoate/toluate 1,2-dioxygenase subunit beta: benB; benzoate/toluate 1,2-dioxygenase reductase component: DJ533_10815.
6) 1,2-Dihydroxy-6-methylcyclohexa-3,5-dienecarboxylate <=> 2,3-Dihydroxytoluene. 1,2-Dihydroxy-6-methylcyclohexa-3,5-dienecarboxylate + NAD+ <=> 2,3-Dihydroxytoluene + NADH + CO2 + H+ (R05314, EC 1.3.1.68). Catalysed by dihydroxycyclohexadiene carboxylate dehydrogenase: DJ533_10820.
7) New starting compound: m-Methylbenzoate <=> 1,6-Dihydroxy-5-methylcyclohexa-2,4-dienecarboxylate. m-Methylbenzoate + NADH + Oxygen + H+ <=> 1,6-Dihydroxy-5-methylcyclohexa-2,4-dienecarboxylate + NAD+ (R05665, EC 1.14.12.-). Catalysed by benzoate/toluate 1,2-dioxygenase subunit alpha: benA; benzoate/toluate 1,2-dioxygenase subunit beta: benB; benzoate/toluate 1,2-dioxygenase reductase component: DJ533_10815.
8) 1,6-Dihydroxy-5-methylcyclohexa-2,4-dienecarboxylate <=> 2,3-Dihydroxytoluene. 1,6-Dihydroxy-5-methylcyclohexa-2,4-dienecarboxylate + NAD+ <=> 2,3-Dihydroxytoluene + CO2 + NADH + H+ (R05309, EC 1.3.1.-). Catalysed by dihydroxycyclohexadiene carboxylate dehydrogenase: DJ533_10820.

Methylcitrate cycle (module M00982, complete in this genome):
1) Oxaloacetate + Propanoyl-CoA <=> 2-Methylcitrate. 2-Methylcitrate + CoA <=> Propanoyl-CoA + Oxaloacetate + H2O (R00931, EC 2.3.3.5). Catalysed by 2-methylcitrate synthase: prpC (DJ533_08350).
2) 2-Methylcitrate <=> 2-Methyl-trans-aconitate. 2-Methylcitrate <=> 2-Methyl-trans-aconitate + H2O (R11263, EC 4.2.1.117). Catalysed by 2-methylcitrate dehydratase (2-methyl-trans-aconitate forming): acnD (DJ533_15150).
3) 2-Methyl-trans-aconitate <=> (Z)-But-2-ene-1,2,3-tricarboxylate (R11264, EC 5.3.3.-). Catalysed by 2-methylaconitate isomerase: prpF (DJ533_07175).
4) (Z)-But-2-ene-1,2,3-tricarboxylate <=> (2S,3R)-3-Hydroxybutane-1,2,3-tricarboxylate. (2S,3R)-3-Hydroxybutane-1,2,3-tricarboxylate <=> (Z)-But-2-ene-1,2,3-tricarboxylate + H2O (R04425, EC 4.2.1.99). Catalysed by aconitate hydratase 2 / 2-methylisocitrate dehydratase: DJ533_08050; aconitate hydratase A / 2-methylisocitrate dehydratase: acnA (DJ533_16295).
5) (2S,3R)-3-Hydroxybutane-1,2,3-tricarboxylate <=> Succinate. (2S,3R)-3-Hydroxybutane-1,2,3-tricarboxylate <=> Pyruvate + Succinate (R00409, EC 4.1.3.30). Catalysed by isocitrate/methylisocitrate lyase: DJ533_13315; methylisocitrate lyase: prpB (DJ533_08345).
6) Succinate <=> Fumarate. Quinone + Succinate <=> Hydroquinone + Fumarate (R02164, EC 1.3.5.1). Catalysed by succinate dehydrogenase flavoprotein subunit: DJ533_06705; succinate dehydrogenase iron-sulfur subunit: DJ533_06710; succinate dehydrogenase cytochrome b subunit: sdhC (DJ533_00965), sdhC (DJ533_06695); succinate dehydrogenase membrane anchor subunit: sdhD (DJ533_06700).
7) Fumarate <=> (S)-Malate. (S)-Malate <=> Fumarate + H2O (R01082, EC 4.2.1.2). Catalysed by fumarate hydratase, class I: DJ533_16375; fumarate hydratase, class II: fumC (DJ533_09440).
8) (S)-Malate <=> Oxaloacetate. (S)-Malate + NAD+ <=> Oxaloacetate + NADH + H+ (R00342, EC 1.1.1.37). Catalysed by malate dehydrogenase: DJ533_05255. Alternatively: (S)-Malate + Quinone <=> Oxaloacetate + Hydroquinone (R00361, EC 1.1.5.4). Catalysed by malate dehydrogenase (quinone): mqo (DJ533_08065).

Pentose phosphate pathway, non-oxidative phase, fructose-6P => ribose-5P (module M00007, complete in this genome):
1) D-Fructose 6-phosphate + D-Glyceraldehyde 3-phosphate <=> D-Erythrose 4-phosphate + D-Xylulose 5-phosphate (R01067, EC 2.2.1.1). Catalysed by transketolase: tkt (DJ533_10400).
2) D-Erythrose 4-phosphate + D-Fructose 6-phosphate <=> Sedoheptulose 7-phosphate + D-Glyceraldehyde 3-phosphate. Sedoheptulose 7-phosphate + D-Glyceraldehyde 3-phosphate <=> D-Erythrose 4-phosphate + D-Fructose 6-phosphate (R08575, EC 2.2.1.2). Catalysed by transaldolase: tal (DJ533_08450).
3) Sedoheptulose 7-phosphate + D-Glyceraldehyde 3-phosphate <=> D-Ribose 5-phosphate + D-Xylulose 5-phosphate (R01641, EC 2.2.1.1). Catalysed by transketolase: tkt.
4) D-Xylulose 5-phosphate <=> D-Ribulose 5-phosphate. D-Ribulose 5-phosphate <=> D-Xylulose 5-phosphate (R01529, EC 5.1.3.1). Catalysed by ribulose-phosphate 3-epimerase: DJ533_15105.
5) D-Ribulose 5-phosphate <=> D-Ribose 5-phosphate. D-Ribose 5-phosphate <=> D-Ribulose 5-phosphate (R01056, EC 5.3.1.6). Catalysed by ribose 5-phosphate isomerase A: rpiA (DJ533_08885).

Catechol ortho-cleavage, catechol => 3-oxoadipate (module M00568, complete in this genome):
1) Catechol <=> cis,cis-Muconate. Catechol + Oxygen <=> cis,cis-Muconate (R00817, EC 1.13.11.1). Catalysed by catechol 1,2-dioxygenase: catA (DJ533_02035), catA (DJ533_09570).
2) cis,cis-Muconate <=> (S)-5-Oxo-2,5-dihydrofuran-2-acetate (R06989, EC 5.5.1.1). Catalysed by muconate cycloisomerase: DJ533_11830.
3) (S)-5-Oxo-2,5-dihydrofuran-2-acetate <=> 2-Oxo-2,3-dihydrofuran-5-acetate (R06990, EC 5.3.3.4). Catalysed by muconolactone D-isomerase: catC (DJ533_11835).
4) 2-Oxo-2,3-dihydrofuran-5-acetate <=> 3-Oxoadipate. 2-Oxo-2,3-dihydrofuran-5-acetate + H2O <=> 3-Oxoadipate (R02991, EC 3.1.1.24). Catalysed by 3-oxoadipate enol-lactonase: pcaD (DJ533_11855).

Benzene degradation, benzene => catechol (module M00548, complete in this genome):
1) Benzene <=> Phenol. Benzene + Oxygen + NADH + H+ <=> Phenol + NAD+ + H2O (R10042, EC 1.14.13.244). Catalysed by phenol/toluene 2-monooxygenase (NADH) P3/A3: DJ533_01825, DJ533_11005; phenol/toluene 2-monooxygenase (NADH) P1/A1: DJ533_01835, DJ533_10995; phenol/toluene 2-monooxygenase (NADH) P2/A2: DJ533_01830, DJ533_11000; phenol/toluene 2-monooxygenase (NADH) P4/A4: DJ533_01820, DJ533_11010; phenol/toluene 2-monooxygenase (NADH) P5/A5: DJ533_01815, DJ533_11015; phenol/toluene 2-monooxygenase (NADH) P0/A0: DJ533_01840, DJ533_10990.
2) Phenol <=> Catechol. Phenol + Oxygen + NADH + H+ <=> Catechol + NAD+ + H2O (R10043, EC 1.14.13.244). Catalysed by phenol/toluene 2-monooxygenase (NADH) P3/A3: DJ533_01825, DJ533_11005; phenol/toluene 2-monooxygenase (NADH) P1/A1: DJ533_01835, DJ533_10995; phenol/toluene 2-monooxygenase (NADH) P2/A2: DJ533_01830, DJ533_11000; phenol/toluene 2-monooxygenase (NADH) P4/A4: DJ533_01820, DJ533_11010; phenol/toluene 2-monooxygenase (NADH) P5/A5: DJ533_01815, DJ533_11015; phenol/toluene 2-monooxygenase (NADH) P0/A0: DJ533_01840, DJ533_10990.

Anthranilate degradation, anthranilate => catechol (module M00637, complete in this genome):
1) Anthranilate <=> Catechol. Anthranilate + Oxygen + NADH + H+ <=> Catechol + Ammonia + CO2 + NAD+ (R00823, EC 1.14.12.1). Catalysed by anthranilate 1,2-dioxygenase (deaminating, decarboxylating) large subunit: antA (DJ533_09330); anthranilate 1,2-dioxygenase (deaminating, decarboxylating) small subunit: antB (DJ533_09325); anthranilate 1,2-dioxygenase reductase component: antC (DJ533_09320). Alternatively: Anthranilate + Oxygen + NADPH + H+ <=> Catechol + Ammonia + CO2 + NADP+ (R00825, EC 1.14.12.1). Catalysed by anthranilate 1,2-dioxygenase (deaminating, decarboxylating) large subunit: antA; anthranilate 1,2-dioxygenase (deaminating, decarboxylating) small subunit: antB; anthranilate 1,2-dioxygenase reductase component: antC.

Phosphate acetyltransferase-acetate kinase pathway, acetyl-CoA => acetate (module M00579, complete in this genome):
1) Acetyl-CoA <=> Acetyl phosphate. Acetyl-CoA + Orthophosphate <=> CoA + Acetyl phosphate (R00230, EC 2.3.1.8). Catalysed by phosphate acetyltransferase: DJ533_16360.
2) Acetyl phosphate <=> Acetate. ATP + Acetate <=> ADP + Acetyl phosphate (R00315, EC 2.7.2.1). Catalysed by acetate kinase: DJ533_16355.

Reductive pentose phosphate cycle (Calvin cycle) (module M00165, partly present):
1) CO2 + D-Ribulose 1,5-bisphosphate <=> 3-Phospho-D-glycerate. Reaction R00024. No gene is listed for this step.
2) 3-Phospho-D-glycerate <=> 3-Phospho-D-glyceroyl phosphate. ATP + 3-Phospho-D-glycerate <=> ADP + 3-Phospho-D-glyceroyl phosphate (R01512, EC 2.7.2.3). Catalysed by phosphoglycerate kinase: DJ533_11230.
3) 3-Phospho-D-glyceroyl phosphate <=> D-Glyceraldehyde 3-phosphate. D-Glyceraldehyde 3-phosphate + Orthophosphate + NAD+ <=> 3-Phospho-D-glyceroyl phosphate + NADH + H+ (R01061, EC 1.2.1.12). Catalysed by glyceraldehyde 3-phosphate dehydrogenase (phosphorylating): DJ533_07885, DJ533_07985.
4) D-Glyceraldehyde 3-phosphate <=> Glycerone phosphate (R01015, EC 5.3.1.1). Catalysed by triosephosphate isomerase (TIM): DJ533_17420.
5) D-Glyceraldehyde 3-phosphate + Glycerone phosphate <=> D-Fructose 1,6-bisphosphate. D-Fructose 1,6-bisphosphate <=> Glycerone phosphate + D-Glyceraldehyde 3-phosphate (R01068, EC 4.1.2.13). Catalysed by fructose-bisphosphate aldolase, class II: DJ533_11215.
6) D-Fructose 1,6-bisphosphate <=> D-Fructose 6-phosphate. D-Fructose 1,6-bisphosphate + H2O <=> D-Fructose 6-phosphate + Orthophosphate (R00762, EC 3.1.3.11). Catalysed by fructose-1,6-bisphosphatase I: DJ533_06900.
7) D-Fructose 6-phosphate + D-Glyceraldehyde 3-phosphate <=> D-Erythrose 4-phosphate + D-Xylulose 5-phosphate. Reaction R01067 (tkt), as in step 1 of module M00007.
8) D-Erythrose 4-phosphate + Glycerone phosphate <=> Sedoheptulose 1,7-bisphosphate. Sedoheptulose 1,7-bisphosphate <=> Glycerone phosphate + D-Erythrose 4-phosphate (R01829, EC 4.1.2.13). Catalysed by fructose-bisphosphate aldolase, class II: DJ533_11215.
9) From the product of step 7: D-Erythrose 4-phosphate + D-Fructose 6-phosphate <=> Sedoheptulose 7-phosphate + D-Glyceraldehyde 3-phosphate. Reaction R08575 (tal), as in step 2 of module M00007.
10) From the product of step 8: Sedoheptulose 1,7-bisphosphate <=> Sedoheptulose 7-phosphate. Reaction R01845. No gene is listed for this step.
11) Sedoheptulose 7-phosphate + D-Glyceraldehyde 3-phosphate <=> D-Ribose 5-phosphate + D-Xylulose 5-phosphate. Reaction R01641 (tkt), as in step 3 of module M00007.
12) D-Ribose 5-phosphate <=> D-Ribulose 5-phosphate. Reaction R01056 (rpiA), as in step 5 of module M00007.
13) From the product of step 11: D-Xylulose 5-phosphate <=> D-Ribulose 5-phosphate. Reaction R01529 (DJ533_15105), as in step 4 of module M00007.
14) D-Ribulose 5-phosphate <=> D-Ribulose 1,5-bisphosphate. Reaction R01523. No gene is listed for this step.

Reductive citrate cycle (Arnon-Buchanan cycle) (module M00173, partly present):
1) Acetyl-CoA <=> Pyruvate. Reaction R01196 or R10866. No gene is listed for this step.
2) Pyruvate <=> Phosphoenolpyruvate. ATP + Pyruvate + H2O <=> AMP + Phosphoenolpyruvate + Orthophosphate (R00199, EC 2.7.9.2). Catalysed by pyruvate, water dikinase: ppsA (DJ533_07635).
3) Phosphoenolpyruvate <=> Oxaloacetate. Orthophosphate + Oxaloacetate <=> H2O + Phosphoenolpyruvate + CO2 (R00345, EC 4.1.1.31). Catalysed by phosphoenolpyruvate carboxylase: DJ533_18325.
4) Oxaloacetate <=> (S)-Malate. Reaction R00342 (DJ533_05255), as in step 8 of module M00982.
5) (S)-Malate <=> Fumarate. Reaction R01082 (DJ533_16375, fumC), as in step 7 of module M00982.
6) Fumarate <=> Succinate. Reaction R02164 (DJ533_06705, DJ533_06710, sdhC, sdhD), as in step 6 of module M00982.
7) Succinate <=> Succinyl-CoA. ATP + Succinate + CoA <=> ADP + Orthophosphate + Succinyl-CoA (R00405, EC 6.2.1.5). Catalysed by succinyl-CoA synthetase alpha subunit: sucD (DJ533_06735); succinyl-CoA synthetase beta subunit: sucC (DJ533_06730).
8) Succinyl-CoA <=> 2-Oxoglutarate. Reaction R01197. No gene is listed for this step.
9) 2-Oxoglutarate <=> Isocitrate. Isocitrate + NADP+ <=> 2-Oxoglutarate + CO2 + NADPH + H+ (R00267, EC 1.1.1.42). Catalysed by isocitrate dehydrogenase: DJ533_05555, DJ533_12350.
10) Isocitrate <=> cis-Aconitate. Isocitrate <=> cis-Aconitate + H2O (R01900, EC 4.2.1.3). Catalysed by aconitate hydratase 2 / 2-methylisocitrate dehydratase: DJ533_08050; aconitate hydratase A / 2-methylisocitrate dehydratase: acnA.
11) cis-Aconitate <=> Citrate. Citrate <=> cis-Aconitate + H2O (R01325, EC 4.2.1.3). Catalysed by aconitate hydratase 2 / 2-methylisocitrate dehydratase: DJ533_08050; aconitate hydratase A / 2-methylisocitrate dehydratase: acnA.
12) Citrate <=> (3S)-Citryl-CoA. Reaction R01322. No gene is listed for this step.
13) (3S)-Citryl-CoA <=> Oxaloacetate + Acetyl-CoA. Reaction R00354. No gene is listed for this step.

Pentose phosphate pathway (Pentose phosphate cycle) (module M00004, partly present):
1) beta-D-Glucose 6-phosphate <=> D-Glucono-1,5-lactone 6-phosphate. Reaction R02736 or R10907. No gene is listed for this step.
2) D-Glucono-1,5-lactone 6-phosphate <=> 6-Phospho-D-gluconate. Reaction R02035. No gene is listed for this step.
3) 6-Phospho-D-gluconate <=> D-Ribulose 5-phosphate. Reaction R01528 or R10221. No gene is listed for this step.
4) D-Ribulose 5-phosphate <=> D-Xylulose 5-phosphate. Reaction R01529 (DJ533_15105), as in step 4 of module M00007.
5) From the product of step 3: D-Ribulose 5-phosphate <=> D-Ribose 5-phosphate. Reaction R01056 (rpiA), as in step 5 of module M00007.
6) D-Ribose 5-phosphate + D-Xylulose 5-phosphate <=> Sedoheptulose 7-phosphate + D-Glyceraldehyde 3-phosphate. Reaction R01641 (tkt), as in step 3 of module M00007.
7) Sedoheptulose 7-phosphate + D-Glyceraldehyde 3-phosphate <=> D-Erythrose 4-phosphate + D-Fructose 6-phosphate. Reaction R08575 (tal), as in step 2 of module M00007.
8) D-Erythrose 4-phosphate + D-Xylulose 5-phosphate <=> D-Fructose 6-phosphate + D-Glyceraldehyde 3-phosphate. Reaction R01067 (tkt), as in step 1 of module M00007.
9) D-Fructose 6-phosphate <=> alpha-D-Glucose 6-phosphate. alpha-D-Glucose 6-phosphate <=> D-Fructose 6-phosphate (R13199, EC 5.3.1.9). Catalysed by glucose-6-phosphate isomerase: DJ533_18065.
10) alpha-D-Glucose 6-phosphate <=> beta-D-Glucose 6-phosphate (R02739, EC 5.3.1.9). Catalysed by glucose-6-phosphate isomerase: DJ533_18065.

Formaldehyde assimilation, serine pathway (module M00346, partly present):
1) Glycine <=> L-Serine. 5,10-Methylenetetrahydrofolate + Glycine + H2O <=> Tetrahydrofolate + L-Serine (R00945, EC 2.1.2.1). Catalysed by glycine hydroxymethyltransferase: DJ533_13355.
2) L-Serine <=> Hydroxypyruvate. Reaction R00588. No gene is listed for this step.
3) Hydroxypyruvate <=> D-Glycerate. D-Glycerate + NAD+ <=> Hydroxypyruvate + NADH + H+ (R01388, EC 1.1.1.29, 1.1.1.81). Catalysed by glycerate dehydrogenase: DJ533_17090; glyoxylate/hydroxypyruvate/2-ketogluconate reductase: DJ533_11740.
4) D-Glycerate <=> 2-Phospho-D-glycerate. D-Glycerate + ATP <=> 2-Phospho-D-glycerate + ADP (R08572, EC 2.7.1.165). Catalysed by glycerate 2-kinase: DJ533_16635.
5) 2-Phospho-D-glycerate <=> Phosphoenolpyruvate. 2-Phospho-D-glycerate <=> Phosphoenolpyruvate + H2O (R00658, EC 4.2.1.11). Catalysed by enolase 1/2/3: DJ533_10295.
6) Phosphoenolpyruvate <=> Oxaloacetate. Reaction R00345 (DJ533_18325), as in step 3 of module M00173.
7) Oxaloacetate <=> (S)-Malate. Reaction R00342 (DJ533_05255), as in step 8 of module M00982.
8) (S)-Malate <=> L-Malyl-CoA. Reaction R01256. No gene is listed for this step.
9) L-Malyl-CoA <=> Glyoxylate. Reaction R00473. No gene is listed for this step.
10) Glyoxylate <=> Glycine. Reaction R00588. No gene is listed for this step.

Trans-cinnamate degradation, trans-cinnamate => acetyl-CoA (module M00545, partly present):
1) trans-Cinnamate <=> cis-3-(3-Carboxyethenyl)-3,5-cyclohexadiene-1,2-diol. trans-Cinnamate + Oxygen + NADH + H+ <=> cis-3-(3-Carboxyethenyl)-3,5-cyclohexadiene-1,2-diol + NAD+ (R06783, EC 1.14.12.19). Catalysed by 3-phenylpropionate/trans-cinnamate dioxygenase ferredoxin reductase component: DJ533_16905; 3-phenylpropionate/trans-cinnamate dioxygenase subunit alpha: DJ533_16930; 3-phenylpropionate/trans-cinnamate dioxygenase subunit beta: DJ533_16925; 3-phenylpropionate/trans-cinnamate dioxygenase ferredoxin component: DJ533_16920.
2) cis-3-(3-Carboxyethenyl)-3,5-cyclohexadiene-1,2-diol <=> trans-2,3-Dihydroxycinnamate. cis-3-(3-Carboxyethenyl)-3,5-cyclohexadiene-1,2-diol + NAD+ <=> trans-2,3-Dihydroxycinnamate + NADH + H+ (R06785, EC 1.3.1.87). Catalysed by 2,3-dihydroxy-2,3-dihydrophenylpropionate dehydrogenase: hcaB (DJ533_16915).
3) From the substrate of step 1: trans-Cinnamate => trans-3-Hydroxycinnamate. Reaction R06781. No gene is listed for this step.
4) trans-3-Hydroxycinnamate <=> trans-2,3-Dihydroxycinnamate. Reaction R06787. No gene is listed for this step.
5) trans-2,3-Dihydroxycinnamate <=> 2-Hydroxy-6-ketononatrienedioate. trans-2,3-Dihydroxycinnamate + Oxygen <=> 2-Hydroxy-6-ketononatrienedioate (R06788, EC 1.13.11.16). Catalysed by 2,3-dihydroxyphenylpropionate 1,2-dioxygenase: DJ533_16910.
6) 2-Hydroxy-6-ketononatrienedioate <=> 2-Hydroxy-2,4-pentadienoate. Reaction R06789. No gene is listed for this step.
7) 2-Hydroxy-2,4-pentadienoate <=> 4-Hydroxy-2-oxopentanoate. Reaction R02601 (DJ533_01790, mhpD), as in step 5 of module M00569.
8) 4-Hydroxy-2-oxopentanoate <=> Acetaldehyde. Reaction R00750 (dmpG), as in step 6 of module M00569.
9) Acetaldehyde <=> Acetyl-CoA. Reaction R00228 (DJ533_01785, DJ533_16965), as in step 7 of module M00569.

Ectoine biosynthesis, aspartate => ectoine (module M00033, partly present):
1) L-Aspartate <=> 4-Phospho-L-aspartate. ATP + L-Aspartate <=> ADP + 4-Phospho-L-aspartate (R00480, EC 2.7.2.4). Catalysed by aspartate kinase: DJ533_07975.
2) 4-Phospho-L-aspartate <=> L-Aspartate 4-semialdehyde. L-Aspartate 4-semialdehyde + Orthophosphate + NADP+ <=> 4-Phospho-L-aspartate + NADPH + H+ (R02291, EC 1.2.1.11). Catalysed by aspartate-semialdehyde dehydrogenase: asd (DJ533_16730).
3) L-Aspartate 4-semialdehyde <=> L-2,4-Diaminobutanoate. L-Glutamate + L-Aspartate 4-semialdehyde <=> 2-Oxoglutarate + L-2,4-Diaminobutanoate (R06977, EC 2.6.1.76). Catalysed by diaminobutyrate-2-oxoglutarate transaminase: DJ533_12205.
4) L-2,4-Diaminobutanoate <=> N(gamma)-Acetyldiaminobutyrate. Reaction R06978. No gene is listed for this step.
5) N(gamma)-Acetyldiaminobutyrate <=> Ectoine. Reaction R06979. No gene is listed for this step.

Assimilatory sulfate reduction, sulfate => H2S (module M00176, partly present):
1) Sulfate <=> Adenylyl sulfate. ATP + Sulfate <=> Diphosphate + Adenylyl sulfate (R00529, EC 2.7.7.4). Catalysed by sulfate adenylyltransferase subunit 1: cysN (DJ533_06860); sulfate adenylyltransferase subunit 2: cysD (DJ533_06855).
2) Adenylyl sulfate <=> 3'-Phosphoadenylyl sulfate. Reaction R00509. No gene is listed for this step.
3) 3'-Phosphoadenylyl sulfate <=> Sulfite. Thioredoxin + 3'-Phosphoadenylyl sulfate <=> Thioredoxin disulfide + Sulfite + Adenosine 3',5'-bisphosphate (R02021, EC 1.8.4.8). Catalysed by phosphoadenosine phosphosulfate reductase: DJ533_13195.
4) Sulfite <=> Hydrogen sulfide. Hydrogen sulfide + 3 NADP+ + 3 H2O <=> Sulfite + 3 NADPH + 3 H+ (R00858, EC 1.8.1.2). Catalysed by sulfite reductase (NADPH) flavoprotein alpha-component: DJ533_06745; sulfite reductase (NADPH) hemoprotein beta-component: DJ533_05505.

Dimethylsulfoniopropionate (DMSP) degradation, demethylation pathway, DMSP => methanethiol (module M00990, partly present):
1) S,S-Dimethyl-beta-propiothetin <=> 3-(Methylthio)propanoate. Reaction R10333. No gene is listed for this step.
2) 3-(Methylthio)propanoate <=> 3-(Methylthio)propanoyl-CoA. ATP + 3-(Methylthio)propanoate + CoA <=> AMP + Diphosphate + 3-(Methylthio)propanoyl-CoA (R10820, EC 6.2.1.44). Catalysed by 3-(methylthio)propionyl---CoA ligase: DJ533_01400, DJ533_10100, DJ533_15735.
3) 3-(Methylthio)propanoyl-CoA <=> 3-(Methylthio)acryloyl-CoA. 3-(Methylthio)propanoyl-CoA + Acceptor <=> 3-(Methylthio)acryloyl-CoA + Reduced acceptor (R11130, EC 1.3.99.41). Catalysed by 3-(methylsulfanyl)propanoyl-CoA dehydrogenase: DJ533_04740, DJ533_06145, DJ533_06150, DJ533_08790.
4) 3-(Methylthio)acryloyl-CoA <=> Methanethiol + Acetaldehyde. Reaction R10936. No gene is listed for this step.

Further reactions:
- Acetyl-CoA <=> Malonyl-CoA. ATP + Acetyl-CoA + HCO3- <=> ADP + Orthophosphate + Malonyl-CoA (R00742, EC 6.4.1.2). Catalysed by acetyl-CoA carboxylase, biotin carboxylase subunit: accC (DJ533_09380); acetyl-CoA carboxylase carboxyl transferase subunit alpha: DJ533_16025; acetyl-CoA carboxylase carboxyl transferase subunit beta: DJ533_05835; acetyl-CoA carboxylase biotin carboxyl carrier protein: accB (DJ533_09375).
- 3-Hydroxypropionyl-CoA <=> Propenoyl-CoA. 3-Hydroxypropionyl-CoA <=> Propenoyl-CoA + H2O (R03045, EC 4.2.1.17). Catalysed by enoyl-CoA hydratase: DJ533_09285; 3-hydroxyacyl-CoA dehydrogenase / enoyl-CoA hydratase / 3-hydroxybutyryl-CoA epimerase: DJ533_05770; 3-hydroxyacyl-CoA dehydrogenase / enoyl-CoA hydratase / 3-hydroxybutyryl-CoA epimerase / enoyl-CoA isomerase: fadB (DJ533_03940).
- Crotonoyl-CoA <=> (S)-3-Hydroxybutanoyl-CoA. (S)-3-Hydroxybutanoyl-CoA <=> Crotonoyl-CoA + H2O (R03026, EC 4.2.1.17). Catalysed by enoyl-CoA hydratase: DJ533_09285; 3-hydroxyacyl-CoA dehydrogenase / enoyl-CoA hydratase / 3-hydroxybutyryl-CoA epimerase: DJ533_05770; 3-hydroxyacyl-CoA dehydrogenase / enoyl-CoA hydratase / 3-hydroxybutyryl-CoA epimerase / enoyl-CoA isomerase: fadB.
- (S)-3-Hydroxybutanoyl-CoA <=> Acetoacetyl-CoA. (S)-3-Hydroxybutanoyl-CoA + NAD+ <=> Acetoacetyl-CoA + NADH + H+ (R01975, EC 1.1.1.35). Catalysed by 3-hydroxyacyl-CoA dehydrogenase / enoyl-CoA hydratase / 3-hydroxybutyryl-CoA epimerase: DJ533_05770; 3-hydroxyacyl-CoA dehydrogenase / enoyl-CoA hydratase / 3-hydroxybutyryl-CoA epimerase / enoyl-CoA isomerase: fadB.
- Acetoacetyl-CoA <=> Acetyl-CoA. 2 Acetyl-CoA <=> CoA + Acetoacetyl-CoA (R00238, EC 2.3.1.16, 2.3.1.9). Catalysed by acetyl-CoA C-acetyltransferase: DJ533_05775, DJ533_08795, DJ533_10235, DJ533_15445; acetyl-CoA acyltransferase: fadA (DJ533_03935).
- Oxaloacetate + Acetyl-CoA <=> Citrate. Citrate + CoA <=> Acetyl-CoA + H2O + Oxaloacetate (R00351, EC 2.3.3.1, 2.3.3.5). Catalysed by citrate synthase: gltA (DJ533_06690); 2-methylcitrate synthase: prpC.
- Isocitrate <=> Oxalosuccinate. Isocitrate + NADP+ <=> Oxalosuccinate + NADPH + H+ (R01899, EC 1.1.1.42). Catalysed by isocitrate dehydrogenase: DJ533_05555, DJ533_12350.
- Oxalosuccinate <=> 2-Oxoglutarate. Oxalosuccinate <=> 2-Oxoglutarate + CO2 (R00268, EC 1.1.1.42). Catalysed by isocitrate dehydrogenase: DJ533_05555, DJ533_12350.
- 2-Oxoglutarate <=> L-Glutamate. L-Glutamate + NADP+ + H2O <=> 2-Oxoglutarate + Ammonia + NADPH + H+ (R00248, EC 1.4.1.13, 1.4.1.4). Catalysed by glutamate dehydrogenase (NADP+): DJ533_14580; glutamate synthase (NADPH) large chain: gltB (DJ533_03815); glutamate synthase (NADPH) small chain: DJ533_03820.
- 5-Oxopentanoate <=> Glutarate. 5-Oxopentanoate + NAD+ + H2O <=> Glutarate + NADH + H+ (R02401, EC 1.2.1.20). Catalysed by succinate-semialdehyde dehydrogenase / glutarate-semialdehyde dehydrogenase: DJ533_02970.
- Glutarate <=> Glutaryl-CoA. Glutarate + Succinyl-CoA <=> Glutaryl-CoA + Succinate (R13035, EC 2.8.3.-). Catalysed by glutaryl-CoA transferase: DJ533_08395.
- Glutaryl-CoA <=> Crotonoyl-CoA. Glutaryl-CoA + Electron-transferring flavoprotein <=> Crotonoyl-CoA + Reduced electron-transferring flavoprotein + CO2 (R02488, EC 1.3.8.6). Catalysed by glutaryl-CoA dehydrogenase: DJ533_08385.
- 4-Methylbenzyl alcohol <=> p-Tolualdehyde. 4-Methylbenzyl alcohol + NAD+ <=> p-Tolualdehyde + NADH + H+ (R05282, EC 1.1.1.90). Catalysed by aryl-alcohol dehydrogenase: DJ533_01710, DJ533_02065.
- 2-Methylbenzyl alcohol <=> 2-Methylbenzaldehyde. 2-Methylbenzyl alcohol + NAD+ <=> 2-Methylbenzaldehyde + NADH + H+ (R05348, EC 1.1.1.90). Catalysed by aryl-alcohol dehydrogenase: DJ533_01710, DJ533_02065.
- 3-Methylbenzyl alcohol <=> 3-Methylbenzaldehyde. 3-Methylbenzyl alcohol + NAD+ <=> 3-Methylbenzaldehyde + NADH + H+ (R05347, EC 1.1.1.90). Catalysed by aryl-alcohol dehydrogenase: DJ533_01710, DJ533_02065.
- 5-Carboxy-2-pentenoyl-CoA <=> (3S)-3-Hydroxyadipyl-CoA. 5-Carboxy-2-pentenoyl-CoA + H2O <=> (3S)-3-Hydroxyadipyl-CoA (R06942, EC 4.2.1.17). Catalysed by enoyl-CoA hydratase: DJ533_09285; 3-hydroxyacyl-CoA dehydrogenase / enoyl-CoA hydratase / 3-hydroxybutyryl-CoA epimerase: DJ533_05770; 3-hydroxyacyl-CoA dehydrogenase / enoyl-CoA hydratase / 3-hydroxybutyryl-CoA epimerase / enoyl-CoA isomerase: fadB.
- (3S)-3-Hydroxyadipyl-CoA <=> 3-Oxoadipyl-CoA. (3S)-3-Hydroxyadipyl-CoA + NAD+ <=> 3-Oxoadipyl-CoA + NADH + H+ (R06941, EC 1.1.1.157, 1.1.1.35). Catalysed by 3-hydroxybutyryl-CoA dehydrogenase: DJ533_11655; 3-hydroxyacyl-CoA dehydrogenase / enoyl-CoA hydratase / 3-hydroxybutyryl-CoA epimerase: DJ533_05770; 3-hydroxyacyl-CoA dehydrogenase / enoyl-CoA hydratase / 3-hydroxybutyryl-CoA epimerase / enoyl-CoA isomerase: fadB.
- 3-Oxoadipyl-CoA <=> Succinyl-CoA. Succinyl-CoA + Acetyl-CoA <=> CoA + 3-Oxoadipyl-CoA (R00829, EC 2.3.1.16, 2.3.1.174). Catalysed by acetyl-CoA acyltransferase: fadA; 3-oxoadipyl-CoA thiolase: pcaF (DJ533_11850).
- Acetate <=> Acetyl-CoA. ATP + Acetate + CoA <=> AMP + Diphosphate + Acetyl-CoA (R00235, EC 6.2.1.1). Catalysed by acetyl-CoA synthetase: acs (DJ533_03415), DJ533_07910, DJ533_09275.
- 10-Formyltetrahydrofolate <=> 5,10-Methenyltetrahydrofolate. 5,10-Methenyltetrahydrofolate + H2O <=> 10-Formyltetrahydrofolate + H+ (R01655, EC 3.5.4.9). Catalysed by methylenetetrahydrofolate dehydrogenase (NADP+) / methenyltetrahydrofolate cyclohydrolase: folD (DJ533_14135).
- 5,10-Methenyltetrahydrofolate <=> 5,10-Methylenetetrahydrofolate. 5,10-Methylenetetrahydrofolate + NADP+ <=> 5,10-Methenyltetrahydrofolate + NADPH (R01220, EC 1.5.1.5). Catalysed by methylenetetrahydrofolate dehydrogenase (NADP+) / methenyltetrahydrofolate cyclohydrolase: folD.
- 5,10-Methylenetetrahydrofolate <=> 5-Methyltetrahydrofolate. 5-Methyltetrahydrofolate + NAD+ <=> 5,10-Methylenetetrahydrofolate + NADH + H+ (R07168, EC 1.5.1.54). Catalysed by methylenetetrahydrofolate reductase (NADH): metF (DJ533_12915).
- (2R)-3-Sulfolactate <=> 3-Sulfopyruvate. (2R)-3-Sulfolactate + NAD+ <=> 3-Sulfopyruvate + NADH + H+ (R07136, EC 1.1.1.37). Catalysed by malate dehydrogenase: DJ533_05255.
- 5-Carboxymethyl-2-hydroxymuconate <=> 5-Carboxy-2-oxohept-3-enedioate (R04379, EC 5.3.3.10). Catalysed by 5-carboxymethyl-2-hydroxymuconate isomerase: DJ533_10065.
- 3-Oxopropanoate <=> Acetyl-CoA. 3-Oxopropanoate + CoA + NAD+ <=> Acetyl-CoA + CO2 + NADH + H+ (R00705, EC 1.2.1.18, 1.2.1.27). Catalysed by malonate-semialdehyde dehydrogenase (acetylating) / methylmalonate-semialdehyde dehydrogenase: DJ533_09265.
- 3-Oxopropanoate <=> Acetyl-CoA. 3-Oxopropanoate + CoA + NADP+ <=> Acetyl-CoA + CO2 + NADPH + H+ (R00706, EC 1.2.1.18). Catalysed by malonate-semialdehyde dehydrogenase (acetylating) / methylmalonate-semialdehyde dehydrogenase: DJ533_09265.
- (S)-Malate <=> Pyruvate + CO2. (S)-Malate + NADP+ <=> Pyruvate + CO2 + NADPH + H+ (R00216, EC 1.1.1.40). Catalysed by malate dehydrogenase (oxaloacetate-decarboxylating)(NADP+): DJ533_12930.
- Benzyl alcohol <=> Benzaldehyde. Benzyl alcohol + NAD+ <=> Benzaldehyde + NADH + H+ (R01763, EC 1.1.1.90). Catalysed by aryl-alcohol dehydrogenase: DJ533_01710, DJ533_02065.
- Acetaldehyde <=> Acetate. Acetaldehyde + NAD+ + H2O <=> Acetate + NADH + H+ (R00710, EC 1.2.1.3). Catalysed by aldehyde dehydrogenase (NAD+): DJ533_01705, DJ533_16225.
- Acetaldehyde <=> Acetate. Acetaldehyde + NADP+ + H2O <=> Acetate + NADPH + H+ (R00711, EC 1.2.1.-). Catalysed by aldehyde dehydrogenase: DJ533_10095.
- Glycolate <=> Glyoxylate. Glycolate + NADP+ <=> Glyoxylate + NADPH + H+ (R00465, EC 1.1.1.79). Catalysed by glyoxylate/hydroxypyruvate/2-ketogluconate reductase: DJ533_11740.
- Glycolate <=> Glyoxylate. Glycolate + NAD+ <=> Glyoxylate + NADH + H+ (R00717, EC 1.1.1.29). Catalysed by glycerate dehydrogenase: DJ533_17090.
- Succinate <=> Succinyl-CoA. Succinyl-CoA + Acetate <=> Acetyl-CoA + Succinate (R10343, EC 2.8.3.18). Catalysed by succinyl-CoA:acetate CoA-transferase: DJ533_08800, DJ533_17660.
- (S)-Malate <=> Glyoxylate. (S)-Malate + CoA <=> Acetyl-CoA + H2O + Glyoxylate (R00472, EC 2.3.3.9). Catalysed by malate synthase: DJ533_11415.
- Phosphonoacetaldehyde <=> Acetaldehyde. Phosphonoacetaldehyde + H2O <=> Acetaldehyde + Orthophosphate (R00747, EC 3.11.1.1). Catalysed by phosphonoacetaldehyde hydrolase: DJ533_09630.
- Pyruvate <=> Acetyl-CoA. Pyruvate + CoA + NAD+ <=> Acetyl-CoA + CO2 + NADH + H+ (R00209, EC 1.2.1.104). Catalysed by pyruvate dehydrogenase E1 component: aceE (DJ533_03050); dihydrolipoyl dehydrogenase: lpdA (DJ533_06725), DJ533_15925; pyruvate dehydrogenase E2 component (dihydrolipoyllysine-residue acetyltransferase): DJ533_03055.
- Pyruvate + Succinate semialdehyde <=> 2,4-Dihydroxyhept-2-enedioate. Succinate semialdehyde + Pyruvate <=> 2,4-Dihydroxyhept-2-enedioate (R01647, EC 4.1.2.52). Catalysed by 4-hydroxy-2-oxoheptanedioate aldolase: hpaI (DJ533_09040).
- Succinate semialdehyde <=> Succinate. Succinate semialdehyde + NAD+ + H2O <=> Succinate + NADH + H+ (R00713, EC 1.2.1.16). Catalysed by succinate-semialdehyde dehydrogenase / glutarate-semialdehyde dehydrogenase: DJ533_02970.
- Succinate semialdehyde <=> Succinate. Succinate semialdehyde + NADP+ + H2O <=> Succinate + NADPH + H+ (R00714, EC 1.2.1.16, 1.2.1.79). Catalysed by succinate-semialdehyde dehydrogenase / glutarate-semialdehyde dehydrogenase: DJ533_02970.
- (S)-3-Hydroxybutanoyl-CoA <=> Acetoacetyl-CoA. (S)-3-Hydroxybutanoyl-CoA + NADP+ <=> Acetoacetyl-CoA + NADPH + H+ (R01976, EC 1.1.1.157). Catalysed by 3-hydroxybutyryl-CoA dehydrogenase: DJ533_11655.
- 4-Methylcatechol <=> 3-Methyl-cis,cis-hexadienedioate. 4-Methylcatechol + Oxygen <=> 3-Methyl-cis,cis-hexadienedioate (R05299, EC 1.13.11.1). Catalysed by catechol 1,2-dioxygenase: catA.
- 3-Methyl-cis,cis-hexadienedioate <=> 3-Methylmuconolactone (R09229, EC 5.5.1.1). Catalysed by muconate cycloisomerase: DJ533_11830.
